Reactions with no subsystem in Saccharomyces cerevisiae S288C (part 39 of 121)
Subsystem of modelSCE_Hemoglobin (edkerk/pcSecYeastSpecies), a genome-scale metabolic model of Saccharomyces cerevisiae S288C. It holds 21256 reactions and 874 genes.

8629. r_YMR281W_subunit_degradation
   367 H2O + 367 ATP + YMR281W_subunit -> 367 H+ + 367 phosphate + 13 L-glutamate + 6 L-methionine + 18 L-alanine + 11 L-glutamine + 367 ADP + 15 L-aspartate + 7 L-glycine + 11 L-arginine + 21 L-asparagine + 21 L-serine + 2 L-cysteine + 10 L-histidine + 27 L-isoleucine + 12 L-proline + 12 L-threonine + 5 L-tryptophan + 16 L-tyrosine + 25 L-leucine + 15 L-lysine + 16 L-phenylalanine + 21 L-valine  (cytoplasm)

8630. YMR281W_COPII_TransM_ERGL1B_sec_Sec12p_Sar1p_Sec23p_Sec24p_Bet1p_Bos1p_complex Pre budding complex forming for soluble proteins
   H2O + GTP + YMR281W -> H+ + phosphate + GDP + YMR281W_COP_coated  (endoplasmic reticulum)

8631. YMR281W Mature
   YMR281W -> YMR281W_mature  (Golgi)

8632. YMR293C folding into m
   YMR293C_peptide -> YMR293C_folding  (mitochondrion)

8633. YMR293C Misfolding
   YMR293C_folding -> YMR293C_misfolding  (mitochondrion)

8634. YMR293C Misfolding
   YMR293C_misfolding -> YMR293C_subunit  (mitochondrion)

8635. YMR296C ERAD misfold sec Kar2p complex
   14 H2O + 14 ATP + YMR296C -> 14 H+ + 14 phosphate + 14 ADP + YMR296C_misf  (endoplasmic reticulum)

8636. YMR296C_ERAD2B
   YMR296C_misf -> YMR296C_misf_G1  (endoplasmic reticulum)

8637. YMR296C_ER no real function3
   YMR296C_misf_G1 -> YMR296C_misf_G2  (endoplasmic reticulum)

8638. YMR296C_ER no real function4
   YMR296C_misf_G2 -> YMR296C_misf_G3  (endoplasmic reticulum)

8639. YMR296C_GPImisfoldII
   YMR296C_misf_G3 -> YMR296C_misf_G4  (endoplasmic reticulum)

8640. YMR296C sec Cue1p Ubc6p Ubc7p Hrd1p Hrd3p Der1p complex
   YMR296C_misf_G4 -> YMR296C_misf_G5  (endoplasmic reticulum)

8641. YMR296C_ERADM2_sec_Cue1p_Ubc6p_Ubc7p_Doa10p_complex
   YMR296C_misf_G4 -> YMR296C_misf_G5  (endoplasmic reticulum)

8642. YMR296C_cycle_accumulation
   YMR296C_misf -> YMR296C_misf2  (endoplasmic reticulum)

8643. YMR296C cycle accumulation sec acc kar2p complex
   140 H2O + 140 ATP + YMR296C_misf2 -> 140 H+ + 140 phosphate + 140 ADP + YMR296C_misfolding_acc  (endoplasmic reticulum)

8644. YMR296C ERAD sec Dsk2p Rad23p Uba1p complex
   YMR296C_misf_G6 -> YMR296C_misfolding  (cytoplasm)

8645. YMR296C_degradation_misfolding_c
   YMR296C_misfolding -> YMR296C_subunit  (cytoplasm)

8646. r_YMR296C_subunit_degradation
   725 H2O + 725 ATP + YMR296C_subunit -> 725 H+ + 725 phosphate + 33 L-glutamate + 11 L-methionine + 36 L-alanine + 30 L-glutamine + 725 ADP + 24 L-aspartate + 26 L-glycine + 14 L-arginine + 29 L-asparagine + 47 L-serine + 12 L-cysteine + 12 L-histidine + 34 L-isoleucine + 30 L-proline + 38 L-threonine + 3 L-tryptophan + 24 L-tyrosine + 58 L-leucine + 34 L-lysine + 24 L-phenylalanine + 40 L-valine  (cytoplasm)

8647. YMR296C_COPII_TransM_ERGL1B_sec_Sec12p_Sar1p_Sec23p_Sec24p_Bet1p_Bos1p_complex Pre budding complex forming for soluble proteins
   H2O + GTP + YMR296C -> H+ + phosphate + GDP + YMR296C_COP_coated  (endoplasmic reticulum)

8648. YMR296C Mature
   YMR296C -> YMR296C_mature  (Golgi)

8649. YMR298W ERAD misfold sec Kar2p complex
   4 H2O + 4 ATP + YMR298W -> 4 H+ + 4 phosphate + 4 ADP + YMR298W_misf  (endoplasmic reticulum)

8650. YMR298W_ERAD2B
   YMR298W_misf -> YMR298W_misf_G1  (endoplasmic reticulum)

8651. YMR298W_ER no real function3
   YMR298W_misf_G1 -> YMR298W_misf_G2  (endoplasmic reticulum)

8652. YMR298W_ER no real function4
   YMR298W_misf_G2 -> YMR298W_misf_G3  (endoplasmic reticulum)

8653. YMR298W_GPImisfoldII
   YMR298W_misf_G3 -> YMR298W_misf_G4  (endoplasmic reticulum)

8654. YMR298W sec Cue1p Ubc6p Ubc7p Hrd1p Hrd3p Der1p complex
   YMR298W_misf_G4 -> YMR298W_misf_G5  (endoplasmic reticulum)

8655. YMR298W_ERADM2_sec_Cue1p_Ubc6p_Ubc7p_Doa10p_complex
   YMR298W_misf_G4 -> YMR298W_misf_G5  (endoplasmic reticulum)

8656. YMR298W_cycle_accumulation
   YMR298W_misf -> YMR298W_misf2  (endoplasmic reticulum)

8657. YMR298W cycle accumulation sec acc kar2p complex
   40 H2O + 40 ATP + YMR298W_misf2 -> 40 H+ + 40 phosphate + 40 ADP + YMR298W_misfolding_acc  (endoplasmic reticulum)

8658. YMR298W ERAD sec Dsk2p Rad23p Uba1p complex
   YMR298W_misf_G6 -> YMR298W_misfolding  (cytoplasm)

8659. YMR298W_degradation_misfolding_c
   YMR298W_misfolding -> YMR298W_subunit  (cytoplasm)

8660. r_YMR298W_subunit_degradation
   167 H2O + 167 ATP + YMR298W_subunit -> 167 H+ + 167 phosphate + 11 L-glutamate + 2 L-methionine + 5 L-alanine + 2 L-glutamine + 167 ADP + 8 L-aspartate + 8 L-glycine + 6 L-arginine + 5 L-asparagine + 7 L-serine + 5 L-cysteine + 5 L-histidine + 11 L-isoleucine + 8 L-proline + 6 L-threonine + 2 L-tryptophan + 10 L-tyrosine + 8 L-leucine + 7 L-lysine + 5 L-phenylalanine + 9 L-valine  (cytoplasm)

8661. YMR298W_COPII_TransM_ERGL1B_sec_Sec12p_Sar1p_Sec23p_Sec24p_Bet1p_Bos1p_complex Pre budding complex forming for soluble proteins
   H2O + GTP + YMR298W -> H+ + phosphate + GDP + YMR298W_COP_coated  (endoplasmic reticulum)

8662. YMR298W Mature
   YMR298W -> YMR298W_mature  (Golgi)

8663. YMR301C folding into m
   YMR301C_peptide -> YMR301C_folding  (mitochondrion)

8664. YMR301C Misfolding
   YMR301C_folding -> YMR301C_misfolding  (mitochondrion)

8665. YMR301C Misfolding
   YMR301C_misfolding -> YMR301C_subunit  (mitochondrion)

8666. YMR306W_degradation_misfolding_c
   YMR306W_misfolding -> YMR306W_subunit  (cytoplasm)

8667. r_YMR306W_subunit_degradation
   2320 H2O + 2320 ATP + YMR306W_subunit -> 2320 H+ + 2320 phosphate + 103 L-glutamate + 44 L-methionine + 92 L-alanine + 61 L-glutamine + 2320 ADP + 70 L-aspartate + 89 L-glycine + 82 L-arginine + 80 L-asparagine + 133 L-serine + 26 L-cysteine + 38 L-histidine + 132 L-isoleucine + 75 L-proline + 96 L-threonine + 39 L-tryptophan + 81 L-tyrosine + 206 L-leucine + 100 L-lysine + 154 L-phenylalanine + 85 L-valine  (cytoplasm)

8668. YMR306W M8 GLNG Golgi N linked glycosylation I sec Och1p complex
   8 GDP-alpha-D-mannose + YMR306W_M8 -> 8 GDP + YMR306W_M8_GNG_G1  (Golgi)

8669. YMR306W M8 GLNG Golgi N linked glycosylation II sec MPOLI complex
   72 GDP-alpha-D-mannose + YMR306W_M8_GNG_G1 -> 72 GDP + YMR306W_M8_GNG_G2  (Golgi)

8670. YMR306W M8 GLNG Golgi N linked glycosylation III sec MPoLII complex
   240 GDP-alpha-D-mannose + YMR306W_M8_GNG_G2 -> 240 GDP + YMR306W_M8_GNG_G3  (Golgi)

8671. YMR306W M8 GLNG Golgi N linked glycosylation II sec Mnn1p Mnn2p Mnn5p complex
   8 GDP-alpha-D-mannose + YMR306W_M8_GNG_G3 -> 8 GDP + YMR306W_M8_GNG_G4  (Golgi)

8672. YMR306W_M8_GNG_G4 Mature
   YMR306W_M8_GNG_G4 -> YMR306W_M8_GNG_G4_mature  (Golgi)

8673. YMR313C folding into lp
   YMR313C_peptide -> YMR313C_folding  (lipid particle)

8674. YMR313C Misfolding
   YMR313C_folding -> YMR313C_misfolding  (lipid particle)

8675. YMR313C Misfolding
   YMR313C_misfolding -> YMR313C_subunit  (lipid particle)

8676. YMR319C ERAD misfold sec Kar2p complex
   14 H2O + 14 ATP + YMR319C -> 14 H+ + 14 phosphate + 14 ADP + YMR319C_misf  (endoplasmic reticulum)

8677. YMR319C_ERAD2B
   YMR319C_misf -> YMR319C_misf_G1  (endoplasmic reticulum)

8678. YMR319C_ER no real function3
   YMR319C_misf_G1 -> YMR319C_misf_G2  (endoplasmic reticulum)

8679. YMR319C_ER no real function4
   YMR319C_misf_G2 -> YMR319C_misf_G3  (endoplasmic reticulum)

8680. YMR319C_GPImisfoldII
   YMR319C_misf_G3 -> YMR319C_misf_G4  (endoplasmic reticulum)

8681. YMR319C_Survaliancecplx formation of misfoled protein_Yos9p_Hrd3p_Hrd1p_Usa1p_Der1p
   YMR319C_misf_G4 -> YMR319C_misf_G5  (endoplasmic reticulum)

8682. YMR319C_cycle_accumulation
   YMR319C_misf -> YMR319C_misf2  (endoplasmic reticulum)

8683. YMR319C cycle accumulation sec acc kar2p complex
   140 H2O + 140 ATP + YMR319C_misf2 -> 140 H+ + 140 phosphate + 140 ADP + YMR319C_misfolding_acc  (endoplasmic reticulum)

8684. YMR319C ERAD sec Dsk2p Rad23p Uba1p complex
   YMR319C_misf_G6 -> YMR319C_misfolding  (cytoplasm)

8685. YMR319C_degradation_misfolding_c
   YMR319C_misfolding -> YMR319C_subunit  (cytoplasm)

8686. r_YMR319C_subunit_degradation
   717 H2O + 717 ATP + YMR319C_subunit -> 717 H+ + 717 phosphate + 35 L-glutamate + 14 L-methionine + 31 L-alanine + 17 L-glutamine + 717 ADP + 32 L-aspartate + 38 L-glycine + 30 L-arginine + 24 L-asparagine + 34 L-serine + 9 L-cysteine + 10 L-histidine + 53 L-isoleucine + 19 L-proline + 36 L-threonine + 16 L-tryptophan + 19 L-tyrosine + 41 L-leucine + 23 L-lysine + 28 L-phenylalanine + 44 L-valine  (cytoplasm)

8687. YMR319C_COPII_TransM_ERGL1B_sec_Sec12p_Sar1p_Sec23p_Sec24p_Bet1p_Bos1p_complex Pre budding complex forming for soluble proteins
   H2O + GTP + YMR319C -> H+ + phosphate + GDP + YMR319C_COP_coated  (endoplasmic reticulum)

8688. YMR319C Mature
   YMR319C -> YMR319C_mature  (Golgi)

8689. YNL003C folding into m
   YNL003C_peptide -> YNL003C_folding  (mitochondrion)

8690. YNL003C Misfolding
   YNL003C_folding -> YNL003C_misfolding  (mitochondrion)

8691. YNL003C Misfolding
   YNL003C_misfolding -> YNL003C_subunit  (mitochondrion)

8692. YNL029C_degradation_misfolding_c
   YNL029C_misfolding -> YNL029C_subunit  (cytoplasm)

8693. r_YNL029C_subunit_degradation
   651 H2O + 651 ATP + YNL029C_subunit -> 651 H+ + 651 phosphate + 40 L-glutamate + 11 L-methionine + 18 L-alanine + 16 L-glutamine + 651 ADP + 38 L-aspartate + 26 L-glycine + 25 L-arginine + 31 L-asparagine + 29 L-serine + 11 L-cysteine + 16 L-histidine + 33 L-isoleucine + 16 L-proline + 19 L-threonine + 11 L-tryptophan + 26 L-tyrosine + 38 L-leucine + 33 L-lysine + 40 L-phenylalanine + 25 L-valine  (cytoplasm)

8694. YNL029C M8 GLNG Golgi N linked glycosylation I sec Och1p complex
   GDP-alpha-D-mannose + YNL029C_M8 -> GDP + YNL029C_M8_GNG_G1  (Golgi)

8695. YNL029C M8 GLNG Golgi N linked glycosylation II sec MPOLI complex
   9 GDP-alpha-D-mannose + YNL029C_M8_GNG_G1 -> 9 GDP + YNL029C_M8_GNG_G2  (Golgi)

8696. YNL029C M8 GLNG Golgi N linked glycosylation III sec MPoLII complex
   30 GDP-alpha-D-mannose + YNL029C_M8_GNG_G2 -> 30 GDP + YNL029C_M8_GNG_G3  (Golgi)

8697. YNL029C M8 GLNG Golgi N linked glycosylation II sec Mnn1p Mnn2p Mnn5p complex
   GDP-alpha-D-mannose + YNL029C_M8_GNG_G3 -> GDP + YNL029C_M8_GNG_G4  (Golgi)

8698. YNL029C_M8_GNG_G4 Mature
   YNL029C_M8_GNG_G4 -> YNL029C_M8_GNG_G4_mature  (Golgi)

8699. YNL029C_M8_GNG_G4_mature_GLER3_final demand
   YNL029C_mature -> YNL029C_folding  (endoplasmic reticulum)

8700. YNL037C folding into m
   YNL037C_peptide -> YNL037C_folding  (mitochondrion)

8701. YNL037C Misfolding
   YNL037C_folding -> YNL037C_misfolding  (mitochondrion)

8702. YNL037C Misfolding
   YNL037C_misfolding -> YNL037C_subunit  (mitochondrion)

8703. YNL038W_GPI_the luminal part of the protein is attached to a GPI anchor via a phosphoethanolaminethe luminal part of the protein is attached to a GPI anchor via a phosphoethanolamine_GPIR_complex
   6-O-2-O-((2-aminoethyl)phosphoryl)-alpha-D-mannosyl-(1-2)-{alpha-D-mannosyl-2-O-((2-aminoethyl)phosphoryl)-(1-2)-alpha-D-mannosyl-(1-6)-2-O-((2-aminoethyl)phosphoryl)-alpha-D-mannosyl-(1-4)-alpha-D-glucosaminyl}-O-acyl-1-phosphatidyl-1D-myo-inositol + YNL038W -> H2O + YNL038W_GPI_G1  (endoplasmic reticulum)

8704. YNL038W_GPI_removal of the unsaturated acyl chain at the sn-2 position of diacylglycerol to form lyso-GPI_Per1p
   H2O + YNL038W_GPI_G2 -> oleate + YNL038W_GPI_G3  (endoplasmic reticulum)

8705. YNL038W_GPI_C26 saturated acyl chain is transferred to the sn-2 position_Gup1p
   hexacosanoyl-CoA + YNL038W_GPI_G3 -> H+ + coenzyme A + YNL038W_GPI_G4  (endoplasmic reticulum)

8706. YNL038W GPI G6 ERAD sec Dsk2p Rad23p Uba1p complex
   YNL038W_GPI_G6_misf_G6 -> YNL038W_misfolding  (cytoplasm)

8707. YNL038W_degradation_misfolding_c
   YNL038W_misfolding -> YNL038W_subunit  (cytoplasm)

8708. r_YNL038W_subunit_degradation
   297 H2O + 297 ATP + YNL038W_subunit -> 297 H+ + 297 phosphate + 13 L-glutamate + 5 L-methionine + 4 L-alanine + 10 L-glutamine + 297 ADP + 6 L-aspartate + 11 L-glycine + 18 L-arginine + 13 L-asparagine + 16 L-serine + 2 L-cysteine + 2 L-histidine + 28 L-isoleucine + 7 L-proline + 9 L-threonine + L-tryptophan + 7 L-tyrosine + 24 L-leucine + 18 L-lysine + 18 L-phenylalanine + 18 L-valine  (cytoplasm)

8709. YNL038W_GPI_G6 Mature
   YNL038W_GPI_G6 -> YNL038W_GPI_G6_mature  (Golgi)

8710. YNL048W_degradation_misfolding_c
   YNL048W_misfolding -> YNL048W_subunit  (cytoplasm)

8711. r_YNL048W_subunit_degradation
   685 H2O + 685 ATP + YNL048W_subunit -> 685 H+ + 685 phosphate + 24 L-glutamate + 11 L-methionine + 23 L-alanine + 16 L-glutamine + 685 ADP + 30 L-aspartate + 28 L-glycine + 16 L-arginine + 30 L-asparagine + 37 L-serine + 7 L-cysteine + 8 L-histidine + 47 L-isoleucine + 27 L-proline + 23 L-threonine + 14 L-tryptophan + 23 L-tyrosine + 50 L-leucine + 50 L-lysine + 31 L-phenylalanine + 33 L-valine  (cytoplasm)

8712. YNL048W M8 GLNG Golgi N linked glycosylation I sec Och1p complex
   4 GDP-alpha-D-mannose + YNL048W_M8 -> 4 GDP + YNL048W_M8_GNG_G1  (Golgi)

8713. YNL048W M8 GLNG Golgi N linked glycosylation II sec MPOLI complex
   36 GDP-alpha-D-mannose + YNL048W_M8_GNG_G1 -> 36 GDP + YNL048W_M8_GNG_G2  (Golgi)

8714. YNL048W M8 GLNG Golgi N linked glycosylation III sec MPoLII complex
   120 GDP-alpha-D-mannose + YNL048W_M8_GNG_G2 -> 120 GDP + YNL048W_M8_GNG_G3  (Golgi)

8715. YNL048W M8 GLNG Golgi N linked glycosylation II sec Mnn1p Mnn2p Mnn5p complex
   4 GDP-alpha-D-mannose + YNL048W_M8_GNG_G3 -> 4 GDP + YNL048W_M8_GNG_G4  (Golgi)

8716. YNL048W_M8_GNG_G4 Mature
   YNL048W_M8_GNG_G4 -> YNL048W_M8_GNG_G4_mature  (Golgi)

8717. YNL052W folding into m
   YNL052W_peptide -> YNL052W_folding  (mitochondrion)

8718. YNL052W Misfolding
   YNL052W_folding -> YNL052W_misfolding  (mitochondrion)

8719. YNL052W Misfolding
   YNL052W_misfolding -> YNL052W_subunit  (mitochondrion)

8720. YNL065W ERAD misfold sec Kar2p complex
   15 H2O + 15 ATP + YNL065W -> 15 H+ + 15 phosphate + 15 ADP + YNL065W_misf  (endoplasmic reticulum)

8721. YNL065W_ERAD2B
   YNL065W_misf -> YNL065W_misf_G1  (endoplasmic reticulum)

8722. YNL065W_ER no real function3
   YNL065W_misf_G1 -> YNL065W_misf_G2  (endoplasmic reticulum)

8723. YNL065W_ER no real function4
   YNL065W_misf_G2 -> YNL065W_misf_G3  (endoplasmic reticulum)

8724. YNL065W_GPImisfoldII
   YNL065W_misf_G3 -> YNL065W_misf_G4  (endoplasmic reticulum)

8725. YNL065W_Survaliancecplx formation of misfoled protein_Yos9p_Hrd3p_Hrd1p_Usa1p_Der1p
   YNL065W_misf_G4 -> YNL065W_misf_G5  (endoplasmic reticulum)

8726. YNL065W_cycle_accumulation
   YNL065W_misf -> YNL065W_misf2  (endoplasmic reticulum)

8727. YNL065W cycle accumulation sec acc kar2p complex
   150 H2O + 150 ATP + YNL065W_misf2 -> 150 H+ + 150 phosphate + 150 ADP + YNL065W_misfolding_acc  (endoplasmic reticulum)

8728. YNL065W ERAD sec Dsk2p Rad23p Uba1p complex
   YNL065W_misf_G6 -> YNL065W_misfolding  (cytoplasm)

8729. YNL065W_degradation_misfolding_c
   YNL065W_misfolding -> YNL065W_subunit  (cytoplasm)

8730. r_YNL065W_subunit_degradation
   761 H2O + 761 ATP + YNL065W_subunit -> 761 H+ + 761 phosphate + 20 L-glutamate + 19 L-methionine + 33 L-alanine + 17 L-glutamine + 761 ADP + 23 L-aspartate + 46 L-glycine + 25 L-arginine + 20 L-asparagine + 51 L-serine + 15 L-cysteine + 7 L-histidine + 48 L-isoleucine + 25 L-proline + 42 L-threonine + 10 L-tryptophan + 21 L-tyrosine + 64 L-leucine + 32 L-lysine + 38 L-phenylalanine + 31 L-valine  (cytoplasm)

8731. YNL065W_COPII_TransM_ERGL1B_sec_Sec12p_Sar1p_Sec23p_Sec24p_Bet1p_Bos1p_complex Pre budding complex forming for soluble proteins
   H2O + GTP + YNL065W -> H+ + phosphate + GDP + YNL065W_COP_coated  (endoplasmic reticulum)

8732. YNL065W Mature
   YNL065W -> YNL065W_mature  (Golgi)

8733. YNL071W folding into m
   YNL071W_peptide -> YNL071W_folding  (mitochondrion)

8734. YNL071W Misfolding
   YNL071W_folding -> YNL071W_misfolding  (mitochondrion)

8735. YNL071W Misfolding
   YNL071W_misfolding -> YNL071W_subunit  (mitochondrion)

8736. YNL073W folding into m
   YNL073W_peptide -> YNL073W_folding  (mitochondrion)

8737. YNL073W Misfolding
   YNL073W_folding -> YNL073W_misfolding  (mitochondrion)

8738. YNL073W Misfolding
   YNL073W_misfolding -> YNL073W_subunit  (mitochondrion)

8739. YNL101W ERAD misfold sec Kar2p complex
   18 H2O + 18 ATP + YNL101W -> 18 H+ + 18 phosphate + 18 ADP + YNL101W_misf  (endoplasmic reticulum)

8740. YNL101W_ERAD2B
   YNL101W_misf -> YNL101W_misf_G1  (endoplasmic reticulum)

8741. YNL101W_ER no real function3
   YNL101W_misf_G1 -> YNL101W_misf_G2  (endoplasmic reticulum)

8742. YNL101W_ER no real function4
   YNL101W_misf_G2 -> YNL101W_misf_G3  (endoplasmic reticulum)

8743. YNL101W_GPImisfoldII
   YNL101W_misf_G3 -> YNL101W_misf_G4  (endoplasmic reticulum)

8744. YNL101W_Survaliancecplx formation of misfoled protein_Yos9p_Hrd3p_Hrd1p_Usa1p_Der1p
   YNL101W_misf_G4 -> YNL101W_misf_G5  (endoplasmic reticulum)

8745. YNL101W_cycle_accumulation
   YNL101W_misf -> YNL101W_misf2  (endoplasmic reticulum)

8746. YNL101W cycle accumulation sec acc kar2p complex
   180 H2O + 180 ATP + YNL101W_misf2 -> 180 H+ + 180 phosphate + 180 ADP + YNL101W_misfolding_acc  (endoplasmic reticulum)

8747. YNL101W ERAD sec Dsk2p Rad23p Uba1p complex
   YNL101W_misf_G6 -> YNL101W_misfolding  (cytoplasm)

8748. YNL101W_degradation_misfolding_c
   YNL101W_misfolding -> YNL101W_subunit  (cytoplasm)

8749. r_YNL101W_subunit_degradation
   926 H2O + 926 ATP + YNL101W_subunit -> 926 H+ + 926 phosphate + 22 L-glutamate + 21 L-methionine + 35 L-alanine + 16 L-glutamine + 926 ADP + 33 L-aspartate + 42 L-glycine + 34 L-arginine + 43 L-asparagine + 75 L-serine + 4 L-cysteine + 15 L-histidine + 66 L-isoleucine + 35 L-proline + 35 L-threonine + 6 L-tryptophan + 22 L-tyrosine + 75 L-leucine + 35 L-lysine + 54 L-phenylalanine + 46 L-valine  (cytoplasm)

8750. YNL101W_COPII_TransM_ERGL1B_sec_Sec12p_Sar1p_Sec23p_Sec24p_Bet1p_Bos1p_complex Pre budding complex forming for soluble proteins
   H2O + GTP + YNL101W -> H+ + phosphate + GDP + YNL101W_COP_coated  (endoplasmic reticulum)

8751. YNL101W Mature
   YNL101W -> YNL101W_mature  (Golgi)

8752. YNL129W folding into v
   YNL129W_peptide -> YNL129W_folding  (vacuole)

8753. YNL129W Misfolding
   YNL129W_folding -> YNL129W_misfolding  (vacuole)

8754. YNL129W Misfolding
   YNL129W_misfolding -> YNL129W_subunit  (vacuole)

8755. YNL130C folding into m
   YNL130C_peptide -> YNL130C_folding  (mitochondrion)

8756. YNL130C Misfolding
   YNL130C_folding -> YNL130C_misfolding  (mitochondrion)

8757. YNL130C Misfolding
   YNL130C_misfolding -> YNL130C_subunit  (mitochondrion)

8758. YNL142W_degradation_misfolding_c
   YNL142W_misfolding -> YNL142W_subunit  (cytoplasm)

8759. r_YNL142W_subunit_degradation
   621 H2O + 621 ATP + YNL142W_subunit -> 621 H+ + 621 phosphate + 12 L-glutamate + 16 L-methionine + 47 L-alanine + 7 L-glutamine + 621 ADP + 19 L-aspartate + 55 L-glycine + 13 L-arginine + 18 L-asparagine + 35 L-serine + 12 L-cysteine + 10 L-histidine + 33 L-isoleucine + 18 L-proline + 30 L-threonine + 17 L-tryptophan + 16 L-tyrosine + 47 L-leucine + 15 L-lysine + 23 L-phenylalanine + 36 L-valine  (cytoplasm)

8760. YNL142W M8 GLNG Golgi N linked glycosylation I sec Och1p complex
   GDP-alpha-D-mannose + YNL142W_M8 -> GDP + YNL142W_M8_GNG_G1  (Golgi)

8761. YNL142W M8 GLNG Golgi N linked glycosylation II sec MPOLI complex
   9 GDP-alpha-D-mannose + YNL142W_M8_GNG_G1 -> 9 GDP + YNL142W_M8_GNG_G2  (Golgi)

8762. YNL142W M8 GLNG Golgi N linked glycosylation III sec MPoLII complex
   30 GDP-alpha-D-mannose + YNL142W_M8_GNG_G2 -> 30 GDP + YNL142W_M8_GNG_G3  (Golgi)

8763. YNL142W M8 GLNG Golgi N linked glycosylation II sec Mnn1p Mnn2p Mnn5p complex
   GDP-alpha-D-mannose + YNL142W_M8_GNG_G3 -> GDP + YNL142W_M8_GNG_G4  (Golgi)

8764. YNL142W_M8_GNG_G4 Mature
   YNL142W_M8_GNG_G4 -> YNL142W_M8_GNG_G4_mature  (Golgi)

8765. YNL169C folding into m
   YNL169C_peptide -> YNL169C_folding  (mitochondrion)

8766. YNL169C Misfolding
   YNL169C_folding -> YNL169C_misfolding  (mitochondrion)

8767. YNL169C Misfolding
   YNL169C_misfolding -> YNL169C_subunit  (mitochondrion)

8768. YNL192W ERAD misfold sec Kar2p complex
   28 H2O + 28 ATP + YNL192W -> 28 H+ + 28 phosphate + 28 ADP + YNL192W_misf  (endoplasmic reticulum)

8769. YNL192W_ERAD2B
   YNL192W_misf -> YNL192W_misf_G1  (endoplasmic reticulum)

8770. YNL192W_ER no real function3
   YNL192W_misf_G1 -> YNL192W_misf_G2  (endoplasmic reticulum)

8771. YNL192W_ER no real function4
   YNL192W_misf_G2 -> YNL192W_misf_G3  (endoplasmic reticulum)

8772. YNL192W_GPImisfoldII
   YNL192W_misf_G3 -> YNL192W_misf_G4  (endoplasmic reticulum)

8773. YNL192W_Survaliancecplx formation of misfoled protein_Yos9p_Hrd3p_Hrd1p_Usa1p_Der1p
   YNL192W_misf_G4 -> YNL192W_misf_G5  (endoplasmic reticulum)

8774. YNL192W_cycle_accumulation
   YNL192W_misf -> YNL192W_misf2  (endoplasmic reticulum)

8775. YNL192W cycle accumulation sec acc kar2p complex
   280 H2O + 280 ATP + YNL192W_misf2 -> 280 H+ + 280 phosphate + 280 ADP + YNL192W_misfolding_acc  (endoplasmic reticulum)

8776. YNL192W ERAD sec Dsk2p Rad23p Uba1p complex
   YNL192W_misf_G6 -> YNL192W_misfolding  (cytoplasm)

8777. YNL192W_degradation_misfolding_c
   YNL192W_misfolding -> YNL192W_subunit  (cytoplasm)

8778. r_YNL192W_subunit_degradation
   1470 H2O + 1470 ATP + YNL192W_subunit -> 1470 H+ + 1470 phosphate + 67 L-glutamate + 30 L-methionine + 50 L-alanine + 42 L-glutamine + 1470 ADP + 58 L-aspartate + 58 L-glycine + 52 L-arginine + 92 L-asparagine + 102 L-serine + 16 L-cysteine + 22 L-histidine + 78 L-isoleucine + 45 L-proline + 65 L-threonine + 14 L-tryptophan + 62 L-tyrosine + 95 L-leucine + 57 L-lysine + 66 L-phenylalanine + 61 L-valine  (cytoplasm)

8779. YNL192W_COPII_TransM_ERGL1B_sec_Sec12p_Sar1p_Sec23p_Sec24p_Bet1p_Bos1p_complex Pre budding complex forming for soluble proteins
   H2O + GTP + YNL192W -> H+ + phosphate + GDP + YNL192W_COP_coated  (endoplasmic reticulum)

8780. YNL192W Mature
   YNL192W -> YNL192W_mature  (Golgi)

8781. YNL202W folding into p
   YNL202W_peptide -> YNL202W_folding  (peroxisome)

8782. YNL202W Misfolding
   YNL202W_folding -> YNL202W_misfolding  (peroxisome)

8783. YNL202W Misfolding
   YNL202W_misfolding -> YNL202W_subunit  (peroxisome)

8784. YNL219C ERAD misfold sec Kar2p complex
   14 H2O + 14 ATP + YNL219C -> 14 H+ + 14 phosphate + 14 ADP + YNL219C_misf  (endoplasmic reticulum)

8785. YNL219C_ERAD2B
   YNL219C_misf -> YNL219C_misf_G1  (endoplasmic reticulum)

8786. YNL219C_ER no real function3
   YNL219C_misf_G1 -> YNL219C_misf_G2  (endoplasmic reticulum)

8787. YNL219C_ER no real function4
   YNL219C_misf_G2 -> YNL219C_misf_G3  (endoplasmic reticulum)

8788. YNL219C_GPImisfoldII
   YNL219C_misf_G3 -> YNL219C_misf_G4  (endoplasmic reticulum)

8789. YNL219C sec Cue1p Ubc6p Ubc7p Hrd1p Hrd3p Der1p complex
   YNL219C_misf_G4 -> YNL219C_misf_G5  (endoplasmic reticulum)

8790. YNL219C_ERADM2_sec_Cue1p_Ubc6p_Ubc7p_Doa10p_complex
   YNL219C_misf_G4 -> YNL219C_misf_G5  (endoplasmic reticulum)

8791. YNL219C_cycle_accumulation
   YNL219C_misf -> YNL219C_misf2  (endoplasmic reticulum)

8792. YNL219C cycle accumulation sec acc kar2p complex
   140 H2O + 140 ATP + YNL219C_misf2 -> 140 H+ + 140 phosphate + 140 ADP + YNL219C_misfolding_acc  (endoplasmic reticulum)

8793. YNL219C ERAD sec Dsk2p Rad23p Uba1p complex
   YNL219C_misf_G6 -> YNL219C_misfolding  (cytoplasm)

8794. YNL219C_degradation_misfolding_c
   YNL219C_misfolding -> YNL219C_subunit  (cytoplasm)

8795. r_YNL219C_subunit_degradation
   694 H2O + 694 ATP + YNL219C_subunit -> 694 H+ + 694 phosphate + 21 L-glutamate + 7 L-methionine + 32 L-alanine + 12 L-glutamine + 694 ADP + 15 L-aspartate + 27 L-glycine + 19 L-arginine + 33 L-asparagine + 36 L-serine + 10 L-cysteine + 11 L-histidine + 45 L-isoleucine + 33 L-proline + 25 L-threonine + 16 L-tryptophan + 26 L-tyrosine + 68 L-leucine + 24 L-lysine + 44 L-phenylalanine + 31 L-valine  (cytoplasm)

8796. YNL219C_COPII_TransM_ERGL1B_sec_Sec12p_Sar1p_Sec23p_Sec24p_Bet1p_Bos1p_complex Pre budding complex forming for soluble proteins
   H2O + GTP + YNL219C -> H+ + phosphate + GDP + YNL219C_COP_coated  (endoplasmic reticulum)

8797. YNL219C Mature
   YNL219C -> YNL219C_mature  (Golgi)

8798. YNL256W folding into m
   YNL256W_peptide -> YNL256W_folding  (mitochondrion)

8799. YNL256W Misfolding
   YNL256W_folding -> YNL256W_misfolding  (mitochondrion)

8800. YNL256W Misfolding
   YNL256W_misfolding -> YNL256W_subunit  (mitochondrion)

8801. YNL267W folding into n
   YNL267W_peptide -> YNL267W_folding  (nucleus)

8802. YNL267W Misfolding
   YNL267W_folding -> YNL267W_misfolding  (nucleus)

8803. YNL267W Misfolding
   YNL267W_misfolding -> YNL267W_subunit  (nucleus)

8804. YNL268W ERAD misfold sec Kar2p complex
   15 H2O + 15 ATP + YNL268W -> 15 H+ + 15 phosphate + 15 ADP + YNL268W_misf  (endoplasmic reticulum)

8805. YNL268W_ERAD2B
   YNL268W_misf -> YNL268W_misf_G1  (endoplasmic reticulum)

8806. YNL268W_ER no real function3
   YNL268W_misf_G1 -> YNL268W_misf_G2  (endoplasmic reticulum)

8807. YNL268W_ER no real function4
   YNL268W_misf_G2 -> YNL268W_misf_G3  (endoplasmic reticulum)

8808. YNL268W_GPImisfoldII
   YNL268W_misf_G3 -> YNL268W_misf_G4  (endoplasmic reticulum)

8809. YNL268W_Survaliancecplx formation of misfoled protein_Yos9p_Hrd3p_Hrd1p_Usa1p_Der1p
   YNL268W_misf_G4 -> YNL268W_misf_G5  (endoplasmic reticulum)

8810. YNL268W_cycle_accumulation
   YNL268W_misf -> YNL268W_misf2  (endoplasmic reticulum)

8811. YNL268W cycle accumulation sec acc kar2p complex
   150 H2O + 150 ATP + YNL268W_misf2 -> 150 H+ + 150 phosphate + 150 ADP + YNL268W_misfolding_acc  (endoplasmic reticulum)

8812. YNL268W ERAD sec Dsk2p Rad23p Uba1p complex
   YNL268W_misf_G6 -> YNL268W_misfolding  (cytoplasm)

8813. YNL268W_degradation_misfolding_c
   YNL268W_misfolding -> YNL268W_subunit  (cytoplasm)

8814. r_YNL268W_subunit_degradation
   794 H2O + 794 ATP + YNL268W_subunit -> 794 H+ + 794 phosphate + 29 L-glutamate + 13 L-methionine + 54 L-alanine + 19 L-glutamine + 794 ADP + 20 L-aspartate + 45 L-glycine + 21 L-arginine + 30 L-asparagine + 45 L-serine + 6 L-cysteine + 9 L-histidine + 61 L-isoleucine + 23 L-proline + 31 L-threonine + 16 L-tryptophan + 27 L-tyrosine + 46 L-leucine + 26 L-lysine + 40 L-phenylalanine + 51 L-valine  (cytoplasm)

8815. YNL268W_COPII_TransM_ERGL1B_sec_Sec12p_Sar1p_Sec23p_Sec24p_Bet1p_Bos1p_complex Pre budding complex forming for soluble proteins
   H2O + GTP + YNL268W -> H+ + phosphate + GDP + YNL268W_COP_coated  (endoplasmic reticulum)

8816. YNL268W Mature
   YNL268W -> YNL268W_mature  (Golgi)

8817. YNL270C ERAD misfold sec Kar2p complex
   14 H2O + 14 ATP + YNL270C -> 14 H+ + 14 phosphate + 14 ADP + YNL270C_misf  (endoplasmic reticulum)

8818. YNL270C_ERAD2B
   YNL270C_misf -> YNL270C_misf_G1  (endoplasmic reticulum)

8819. YNL270C_ER no real function3
   YNL270C_misf_G1 -> YNL270C_misf_G2  (endoplasmic reticulum)

8820. YNL270C_ER no real function4
   YNL270C_misf_G2 -> YNL270C_misf_G3  (endoplasmic reticulum)

8821. YNL270C_GPImisfoldII
   YNL270C_misf_G3 -> YNL270C_misf_G4  (endoplasmic reticulum)

8822. YNL270C_Survaliancecplx formation of misfoled protein_Yos9p_Hrd3p_Hrd1p_Usa1p_Der1p
   YNL270C_misf_G4 -> YNL270C_misf_G5  (endoplasmic reticulum)

8823. YNL270C_cycle_accumulation
   YNL270C_misf -> YNL270C_misf2  (endoplasmic reticulum)

8824. YNL270C cycle accumulation sec acc kar2p complex
   140 H2O + 140 ATP + YNL270C_misf2 -> 140 H+ + 140 phosphate + 140 ADP + YNL270C_misfolding_acc  (endoplasmic reticulum)

8825. YNL270C ERAD sec Dsk2p Rad23p Uba1p complex
   YNL270C_misf_G6 -> YNL270C_misfolding  (cytoplasm)

8826. YNL270C_degradation_misfolding_c
   YNL270C_misfolding -> YNL270C_subunit  (cytoplasm)

8827. r_YNL270C_subunit_degradation
   744 H2O + 744 ATP + YNL270C_subunit -> 744 H+ + 744 phosphate + 28 L-glutamate + 13 L-methionine + 43 L-alanine + 18 L-glutamine + 744 ADP + 18 L-aspartate + 44 L-glycine + 24 L-arginine + 18 L-asparagine + 51 L-serine + 7 L-cysteine + 3 L-histidine + 54 L-isoleucine + 24 L-proline + 26 L-threonine + 16 L-tryptophan + 20 L-tyrosine + 54 L-leucine + 24 L-lysine + 45 L-phenylalanine + 44 L-valine  (cytoplasm)

8828. YNL270C_COPII_TransM_ERGL1B_sec_Sec12p_Sar1p_Sec23p_Sec24p_Bet1p_Bos1p_complex Pre budding complex forming for soluble proteins
   H2O + GTP + YNL270C -> H+ + phosphate + GDP + YNL270C_COP_coated  (endoplasmic reticulum)

8829. YNL270C Mature
   YNL270C -> YNL270C_mature  (Golgi)

8830. YNL275W ERAD misfold sec Kar2p complex
   14 H2O + 14 ATP + YNL275W -> 14 H+ + 14 phosphate + 14 ADP + YNL275W_misf  (endoplasmic reticulum)

8831. YNL275W_ERAD2B
   YNL275W_misf -> YNL275W_misf_G1  (endoplasmic reticulum)

8832. YNL275W_ER no real function3
   YNL275W_misf_G1 -> YNL275W_misf_G2  (endoplasmic reticulum)

8833. YNL275W_ER no real function4
   YNL275W_misf_G2 -> YNL275W_misf_G3  (endoplasmic reticulum)

8834. YNL275W_GPImisfoldII
   YNL275W_misf_G3 -> YNL275W_misf_G4  (endoplasmic reticulum)

8835. YNL275W_Survaliancecplx formation of misfoled protein_Yos9p_Hrd3p_Hrd1p_Usa1p_Der1p
   YNL275W_misf_G4 -> YNL275W_misf_G5  (endoplasmic reticulum)

8836. YNL275W_cycle_accumulation
   YNL275W_misf -> YNL275W_misf2  (endoplasmic reticulum)

8837. YNL275W cycle accumulation sec acc kar2p complex
   140 H2O + 140 ATP + YNL275W_misf2 -> 140 H+ + 140 phosphate + 140 ADP + YNL275W_misfolding_acc  (endoplasmic reticulum)

8838. YNL275W ERAD sec Dsk2p Rad23p Uba1p complex
   YNL275W_misf_G6 -> YNL275W_misfolding  (cytoplasm)

8839. YNL275W_degradation_misfolding_c
   YNL275W_misfolding -> YNL275W_subunit  (cytoplasm)

8840. r_YNL275W_subunit_degradation
   748 H2O + 748 ATP + YNL275W_subunit -> 748 H+ + 748 phosphate + 21 L-glutamate + 15 L-methionine + 31 L-alanine + 18 L-glutamine + 748 ADP + 26 L-aspartate + 32 L-glycine + 23 L-arginine + 25 L-asparagine + 48 L-serine + 10 L-cysteine + 11 L-histidine + 44 L-isoleucine + 26 L-proline + 38 L-threonine + 6 L-tryptophan + 19 L-tyrosine + 65 L-leucine + 26 L-lysine + 52 L-phenylalanine + 41 L-valine  (cytoplasm)

8841. YNL275W_COPII_TransM_ERGL1B_sec_Sec12p_Sar1p_Sec23p_Sec24p_Bet1p_Bos1p_complex Pre budding complex forming for soluble proteins
   H2O + GTP + YNL275W -> H+ + phosphate + GDP + YNL275W_COP_coated  (endoplasmic reticulum)

8842. YNL275W Mature
   YNL275W -> YNL275W_mature  (Golgi)

8843. YNL280C ERAD misfold sec Kar2p complex
   11 H2O + 11 ATP + YNL280C -> 11 H+ + 11 phosphate + 11 ADP + YNL280C_misf  (endoplasmic reticulum)

8844. YNL280C_ERAD2B
   YNL280C_misf -> YNL280C_misf_G1  (endoplasmic reticulum)

8845. YNL280C_ER no real function3
   YNL280C_misf_G1 -> YNL280C_misf_G2  (endoplasmic reticulum)

8846. YNL280C_ER no real function4
   YNL280C_misf_G2 -> YNL280C_misf_G3  (endoplasmic reticulum)

8847. YNL280C_GPImisfoldII
   YNL280C_misf_G3 -> YNL280C_misf_G4  (endoplasmic reticulum)

8848. YNL280C sec Cue1p Ubc6p Ubc7p Hrd1p Hrd3p Der1p complex
   YNL280C_misf_G4 -> YNL280C_misf_G5  (endoplasmic reticulum)

8849. YNL280C_ERADM2_sec_Cue1p_Ubc6p_Ubc7p_Doa10p_complex
   YNL280C_misf_G4 -> YNL280C_misf_G5  (endoplasmic reticulum)

8850. YNL280C_cycle_accumulation
   YNL280C_misf -> YNL280C_misf2  (endoplasmic reticulum)

8851. YNL280C cycle accumulation sec acc kar2p complex
   110 H2O + 110 ATP + YNL280C_misf2 -> 110 H+ + 110 phosphate + 110 ADP + YNL280C_misfolding_acc  (endoplasmic reticulum)

8852. YNL280C ERAD sec Dsk2p Rad23p Uba1p complex
   YNL280C_misf_G6 -> YNL280C_misfolding  (cytoplasm)

8853. YNL280C_degradation_misfolding_c
   YNL280C_misfolding -> YNL280C_subunit  (cytoplasm)

8854. r_YNL280C_subunit_degradation
   569 H2O + 569 ATP + YNL280C_subunit -> 569 H+ + 569 phosphate + 19 L-glutamate + 11 L-methionine + 16 L-alanine + 14 L-glutamine + 569 ADP + 15 L-aspartate + 37 L-glycine + 18 L-arginine + 20 L-asparagine + 23 L-serine + 7 L-cysteine + 9 L-histidine + 36 L-isoleucine + 15 L-proline + 19 L-threonine + 13 L-tryptophan + 25 L-tyrosine + 65 L-leucine + 25 L-lysine + 28 L-phenylalanine + 24 L-valine  (cytoplasm)

8855. YNL280C_COPII_TransM_ERGL1B_sec_Sec12p_Sar1p_Sec23p_Sec24p_Bet1p_Bos1p_complex Pre budding complex forming for soluble proteins
   H2O + GTP + YNL280C -> H+ + phosphate + GDP + YNL280C_COP_coated  (endoplasmic reticulum)

8856. YNL280C Mature
   YNL280C -> YNL280C_mature  (Golgi)

8857. YNL280C_mature_GLER3_final demand
   YNL280C_mature -> YNL280C_folding  (endoplasmic reticulum)

8858. YNL292W folding into n
   YNL292W_peptide -> YNL292W_folding  (nucleus)

8859. YNL292W Misfolding
   YNL292W_folding -> YNL292W_misfolding  (nucleus)

8860. YNL292W Misfolding
   YNL292W_misfolding -> YNL292W_subunit  (nucleus)

8861. YNL315C folding into m
   YNL315C_peptide -> YNL315C_folding  (mitochondrion)

8862. YNL315C Misfolding
   YNL315C_folding -> YNL315C_misfolding  (mitochondrion)

8863. YNL315C Misfolding
   YNL315C_misfolding -> YNL315C_subunit  (mitochondrion)

8864. YNL318C ERAD misfold sec Kar2p complex
   14 H2O + 14 ATP + YNL318C -> 14 H+ + 14 phosphate + 14 ADP + YNL318C_misf  (endoplasmic reticulum)

8865. YNL318C_ERAD2B
   YNL318C_misf -> YNL318C_misf_G1  (endoplasmic reticulum)

8866. YNL318C_ER no real function3
   YNL318C_misf_G1 -> YNL318C_misf_G2  (endoplasmic reticulum)

8867. YNL318C_ER no real function4
   YNL318C_misf_G2 -> YNL318C_misf_G3  (endoplasmic reticulum)

8868. YNL318C_GPImisfoldII
   YNL318C_misf_G3 -> YNL318C_misf_G4  (endoplasmic reticulum)

8869. YNL318C_Survaliancecplx formation of misfoled protein_Yos9p_Hrd3p_Hrd1p_Usa1p_Der1p
   YNL318C_misf_G4 -> YNL318C_misf_G5  (endoplasmic reticulum)

8870. YNL318C_cycle_accumulation
   YNL318C_misf -> YNL318C_misf2  (endoplasmic reticulum)

8871. YNL318C cycle accumulation sec acc kar2p complex
   140 H2O + 140 ATP + YNL318C_misf2 -> 140 H+ + 140 phosphate + 140 ADP + YNL318C_misfolding_acc  (endoplasmic reticulum)

8872. YNL318C ERAD sec Dsk2p Rad23p Uba1p complex
   YNL318C_misf_G6 -> YNL318C_misfolding  (cytoplasm)

8873. YNL318C_degradation_misfolding_c
   YNL318C_misfolding -> YNL318C_subunit  (cytoplasm)

8874. r_YNL318C_subunit_degradation
   702 H2O + 702 ATP + YNL318C_subunit -> 702 H+ + 702 phosphate + 23 L-glutamate + 19 L-methionine + 22 L-alanine + 14 L-glutamine + 702 ADP + 17 L-aspartate + 43 L-glycine + 14 L-arginine + 29 L-asparagine + 36 L-serine + 10 L-cysteine + 7 L-histidine + 68 L-isoleucine + 17 L-proline + 37 L-threonine + 11 L-tryptophan + 24 L-tyrosine + 54 L-leucine + 27 L-lysine + 37 L-phenylalanine + 32 L-valine  (cytoplasm)

8875. YNL318C_COPII_TransM_ERGL1B_sec_Sec12p_Sar1p_Sec23p_Sec24p_Bet1p_Bos1p_complex Pre budding complex forming for soluble proteins
   H2O + GTP + YNL318C -> H+ + phosphate + GDP + YNL318C_COP_coated  (endoplasmic reticulum)

8876. YNL318C Mature
   YNL318C -> YNL318C_mature  (Golgi)

8877. YNL325C ERAD misfold sec Kar2p complex
   22 H2O + 22 ATP + YNL325C -> 22 H+ + 22 phosphate + 22 ADP + YNL325C_misf  (endoplasmic reticulum)

8878. YNL325C_ERAD2B
   YNL325C_misf -> YNL325C_misf_G1  (endoplasmic reticulum)

8879. YNL325C_ER no real function3
   YNL325C_misf_G1 -> YNL325C_misf_G2  (endoplasmic reticulum)

8880. YNL325C_ER no real function4
   YNL325C_misf_G2 -> YNL325C_misf_G3  (endoplasmic reticulum)

8881. YNL325C_GPImisfoldII
   YNL325C_misf_G3 -> YNL325C_misf_G4  (endoplasmic reticulum)

8882. YNL325C_Survaliancecplx formation of misfoled protein_Yos9p_Hrd3p_Hrd1p_Usa1p_Der1p
   YNL325C_misf_G4 -> YNL325C_misf_G5  (endoplasmic reticulum)

8883. YNL325C_cycle_accumulation
   YNL325C_misf -> YNL325C_misf2  (endoplasmic reticulum)

8884. YNL325C cycle accumulation sec acc kar2p complex
   220 H2O + 220 ATP + YNL325C_misf2 -> 220 H+ + 220 phosphate + 220 ADP + YNL325C_misfolding_acc  (endoplasmic reticulum)

8885. YNL325C ERAD sec Dsk2p Rad23p Uba1p complex
   YNL325C_misf_G6 -> YNL325C_misfolding  (cytoplasm)

8886. YNL325C_degradation_misfolding_c
   YNL325C_misfolding -> YNL325C_subunit  (cytoplasm)

8887. r_YNL325C_subunit_degradation
   1142 H2O + 1142 ATP + YNL325C_subunit -> 1142 H+ + 1142 phosphate + 53 L-glutamate + 21 L-methionine + 35 L-alanine + 28 L-glutamine + 1142 ADP + 69 L-aspartate + 46 L-glycine + 40 L-arginine + 54 L-asparagine + 59 L-serine + 11 L-cysteine + 24 L-histidine + 72 L-isoleucine + 28 L-proline + 61 L-threonine + 14 L-tryptophan + 45 L-tyrosine + 76 L-leucine + 56 L-lysine + 45 L-phenylalanine + 43 L-valine  (cytoplasm)

8888. YNL325C_s_COPII_normal_ERGL1A_sec_Sec12p_Sar1p_Sec23p_Sec24p_Erv29p_Bet1p_Bos1p_complex Pre budding complex forming for soluble proteins
   H2O + GTP + YNL325C -> H+ + phosphate + GDP + YNL325C_COP_coated  (endoplasmic reticulum)

8889. YNL325C Mature
   YNL325C -> YNL325C_mature  (Golgi)

8890. YNR001C folding into m
   YNR001C_peptide -> YNR001C_folding  (mitochondrion)

8891. YNR001C Misfolding
   YNR001C_folding -> YNR001C_misfolding  (mitochondrion)

8892. YNR001C Misfolding
   YNR001C_misfolding -> YNR001C_subunit  (mitochondrion)

8893. YNR008W ERAD misfold sec Kar2p complex
   17 H2O + 17 ATP + YNR008W -> 17 H+ + 17 phosphate + 17 ADP + YNR008W_misf  (endoplasmic reticulum)

8894. YNR008W_ERAD2B
   YNR008W_misf -> YNR008W_misf_G1  (endoplasmic reticulum)

8895. YNR008W_ER no real function3
   YNR008W_misf_G1 -> YNR008W_misf_G2  (endoplasmic reticulum)

8896. YNR008W_ER no real function4
   YNR008W_misf_G2 -> YNR008W_misf_G3  (endoplasmic reticulum)

8897. YNR008W_GPImisfoldII
   YNR008W_misf_G3 -> YNR008W_misf_G4  (endoplasmic reticulum)

8898. YNR008W sec Cue1p Ubc6p Ubc7p Hrd1p Hrd3p Der1p complex
   YNR008W_misf_G4 -> YNR008W_misf_G5  (endoplasmic reticulum)

8899. YNR008W_ERADM2_sec_Cue1p_Ubc6p_Ubc7p_Doa10p_complex
   YNR008W_misf_G4 -> YNR008W_misf_G5  (endoplasmic reticulum)

8900. YNR008W_cycle_accumulation
   YNR008W_misf -> YNR008W_misf2  (endoplasmic reticulum)

8901. YNR008W cycle accumulation sec acc kar2p complex
   170 H2O + 170 ATP + YNR008W_misf2 -> 170 H+ + 170 phosphate + 170 ADP + YNR008W_misfolding_acc  (endoplasmic reticulum)

8902. YNR008W ERAD sec Dsk2p Rad23p Uba1p complex
   YNR008W_misf_G6 -> YNR008W_misfolding  (cytoplasm)

8903. YNR008W_degradation_misfolding_c
   YNR008W_misfolding -> YNR008W_subunit  (cytoplasm)